AGORA2 Escherichia coli IHE3034: Citric acid cycle
Organism: Escherichia coli IHE3034
24 reactions and 46 genes.

reaction | equation | compartment | EC | gene rule | PMID
ACONTa: aconitase (half-reaction A, Citrate hydro-lyase) | Citrate <=> cis-Aconitate + H2O | cytosol | 4.2.1.3 | ECOK1_RS00655 or (ECOK1_RS07760 and ECOK1_RS07760) | -
ACONTb: aconitase (half-reaction B, Isocitrate hydro-lyase) | cis-Aconitate + H2O <=> Isocitrate | cytosol | 4.2.1.3 | ECOK1_RS00655 or (ECOK1_RS07760 and ECOK1_RS07760) | -
ICDHxi: isocitrate dehydrogenase NAD irreversible | Isocitrate + NAD+ => 2-Oxoglutarate + CO2 + NADH | cytosol | - | - | -
r0163c: 2-oxoglutarate dehydrogenase | 2-Oxoglutarate + H+ + Thiamine diphosphate => 3-Carboxy-1-hydroxypropyl-ThPP + CO2 | cytosol | 1.2.4.2 | 714962.3.125_13.peg or 714962.3.4573_11.peg or 714962.3.4574_12.peg or 714962.3.4575_13.peg or 714962.3.737_11.peg or 714962.3.738_12.peg | -
3CARLPDH: 3-Carboxy-1-hydroxypropyl-ThPP:lipoamide | 3-Carboxy-1-hydroxypropyl-ThPP + lipoamide <=> S-Succinyldihydrolipoamide + Thiamine diphosphate | cytosol | 1.2.4.2 | 714962.3.125_13.peg or 714962.3.4573_11.peg or 714962.3.4574_12.peg or 714962.3.4575_13.peg or 714962.3.737_11.peg or 714962.3.738_12.peg | -
ICDHy: Isocitrate Dehydrogenase (NADP) | Isocitrate + NADP+ => 2-Oxoglutarate + CO2 + NADPH | cytosol | 1.1.1.42 | 714962.3.1267_7.peg or 714962.3.1328_7.peg | -
ICL: Isocitrate lyase | Isocitrate => glyoxylate + Succinate | cytosol | 4.1.3.1 | 714962.3.4519_41.peg | -
SUCD1i: succinate dehydrogenase | FAD + Succinate => FADH2 + Fumarate | cytosol | - | - | -
FRD2: fumarate reductase | Fumarate + Menaquinol 8 => Menaquinone 8 + Succinate | cytosol | 1.3.99.1 | 714962.3.4695_26.peg or 714962.3.4696_24.peg or 714962.3.4697_23.peg | -
SUCDimq: succinate dehydrogenase (irreversible) (menaquinone8) | Menaquinone 8 + Succinate => Fumarate + Menaquinol 8 | cytosol | - | 714962.3.733_29.peg or 714962.3.734_33.peg | -
FRD3: fumarate reductase | 2-Demethylmenaquinol 8 + Fumarate => 2-Demethylmenaquinone 8 + Succinate | cytosol | 1.3.99.1 | 714962.3.4695_26.peg or 714962.3.4696_24.peg or 714962.3.4697_23.peg | -
SUCDi: succinate dehydrogenase (irreversible) | Ubiquinone-8 + Succinate => Fumarate + Ubiquinol-8 | cytosol | 1.3.5.2 | 714962.3.733_29.peg or 714962.3.734_33.peg | -
FRD7: fumarate reductase | Fumarate + Ubiquinol-8 => Ubiquinone-8 + Succinate | cytosol | 1.3.99.1 | - | -
SUCOAS: succinyl-CoA synthetase (ADP-forming) | ATP + CoA + Succinate <=> ADP + phosphate + Succinyl-CoA | cytosol | 6.2.1.5 | 714962.3.4576_21.peg or 714962.3.4577_20.peg or 714962.3.739_21.peg or 714962.3.740_20.peg | -
r0556ci: succinyl-CoA:enzyme N6-(dihydrolipoyl)lysine S-succinyltransferase, irreversible | dihydrolipoamide + Succinyl-CoA => S-Succinyldihydrolipoamide + CoA | cytosol | - | 714962.3.125_13.peg or 714962.3.4573_11.peg or 714962.3.4574_12.peg or 714962.3.4575_13.peg or 714962.3.737_11.peg or 714962.3.738_12.peg | -
FUM: Fumarase | Fumarate + H2O <=> L-malate | cytosol | 4.2.1.2 | 714962.3.1762_36.peg or 714962.3.1763_34.peg or 714962.3.4663_34.peg or 714962.3.4681_36.peg | -
MALFADOi: (S)-Malate:FAD oxidoreductase, irreversible | FAD + L-malate => FADH2 + Oxaloacetate | cytosol | - | ECOK1_RS12755 or WP_000758066.1 | -
MDH: Malate Dehydrogenase | L-malate + NAD+ <=> H+ + NADH + Oxaloacetate | cytosol | 1.1.1.299, 1.1.1.37 | 714962.3.3472_38.peg or 714962.3.3686_38.peg or 714962.3.4579_38.peg | -
OAACLi: ITP oxaloacetate carboxy lyase adding ITP phosphoenolpyruvate forming, irreversible | ITP(3-) + Oxaloacetate => CO2 + IDP(3-) + Phosphoenolpyruvate | cytosol | - | WP_000050149.1 or ECOK1_RS21095 | -
OAASr: Oxaloacetate synthase, reversible | Citrate + CoA + H+ <=> Acetyl-CoA + H2O + Oxaloacetate | cytosol | 2.3.3.1, 2.3.3.3, 4.1.3.7 | 714962.3.731.peg | -
PPCK: phosphoenolpyruvate carboxykinase | ATP + Oxaloacetate => ADP + CO2 + Phosphoenolpyruvate | cytosol | 4.1.1.49 | ECOK1_RS19785 | -
ME1: malic enzyme (NAD) | L-malate + NAD+ => CO2 + NADH + Pyruvate | cytosol | 1.1.1.38 | WP_000433462.1 or ECOK1_RS08545 | -
CITL: Citrate Lyase | Citrate => Acetate + Oxaloacetate | cytosol | 4.1.3.6 | ECOK1_RS03255 or ECOK1_RS03250 or ECOK1_RS03260 | -
SUCD4: succinate dehyrdogenase | FADH2 + Ubiquinone-8 <=> FAD + Ubiquinol-8 | cytosol | 1.3.99.1 | ((ECOK1_RS24075 or ECOK1_RS03745) and (ECOK1_RS24080 or WP_000775540.1 or ECOK1_RS03740 or ECOK1_RS24350)) or ECOK1_RS03730 or ECOK1_RS03735 | -